2702.439 (emmamglass/bacterialvaginosis_interactions): Glycerolipid metabolism
Organism: Gardnerella vaginalis
6 reactions and 7 genes.
The model file names no subsystems; reactions are grouped by the subsystem or pathway that their identifiers have in BiGG, VMH, KEGG or MetaCyc, so a group may be only a fragment of its pathway.
Identifiers like pbw:D172_005850 are KEGG genes, often of other species, which seem to stand in for this genome's matching genes.

1. Triacylglycerol acylhydrolase, EC 3.1.1.3
   Triglyceride + H2O <=> 1,2-Diacyl-sn-glycerol + Fatty acid + H+  (cytosol)
   Genes: pbw:D172_005850

2. Sn-Glycerol-3-Phosphate Phosphohydrolase, EC 3.1.3.21
   Glycerol-3-phosphate + H2O => Glycerol + Phosphate  (cytosol)
   Genes: gvh:HMPREF9231_0959 or goq:ACH46_11765

3. Phosphatidylglycerol:Membrane-Derived-Oligosaccharide-D-Glucose Glycerophosphotransferase, EC 2.7.8.20
   Diglucosyl-diacylglycerol + Phosphatidylglycerol <=> Glycerophosphoglycoglycerolipid + 1,2-Diacyl-sn-glycerol  (cytosol)
   Genes: ctet:BN906_02139

4. ATP:1,2-diacylglycerol 3-phosphotransferase, EC 2.7.1.107
   1,2-Diacyl-sn-glycerol + ATP <=> 1,2-diacyl-sn-glycerol 3-phosphate + ADP + H+  (cytosol)
   Genes: apr:Apre_0330 or bdn:BBDE_0462

5. Diacylglycerol Acylhydrolase, EC 3.1.1.3, 3.1.1.79
   H2O + 1,2-Diacyl-sn-glycerol <=> Carboxylic acid + Glyceride + H+  (cytosol)
   Genes: pbw:D172_005850

6. UDPglucose:1,2-diacylglycerol 3-D-glucosyltransferase, EC 2.4.1.157, 2.4.1.336
   UDP-glucose + 1,2-Diacyl-sn-glycerol <=> Glcbeta1->3acyl2Gro + UDP  (cytosol)
   Genes: gvg:HMPREF0421_20434